One subsystem of GCA_025147485.1 (dienerlab/2026_strain_course), a genome-scale metabolic model of an organism or community that the file does not name: 5 reactions and 4 genes.

1. NADP+ 2'-phosphohydrolase, EC 3.1.3.2, 3.1.3.1
   H2O + NADP => Phosphate + NAD  (cytosol)
   Genes: CP102263_1_1892 or CP102263_1_504 or CP102263_1_821

2. Riboflavin-5-phosphate phosphohydrolase (acid optimum), EC 3.1.3.2, 3.1.3.1
   H2O + FMN => Phosphate + Riboflavin  (cytosol)
   Genes: CP102263_1_1892 or CP102263_1_504 or CP102263_1_821

3. Glycerone phosphate phosphohydrolase (alkaline optimum), EC 3.1.3.2, 3.1.3.1
   H2O + Glycerone-phosphate => Phosphate + Glycerone  (cytosol)
   Genes: CP102263_1_1892 or CP102263_1_3600 or CP102263_1_504 or CP102263_1_821

4. thiamin monophosphate phosphohydrolase, EC 3.1.3.2, 3.1.3.1
   H2O + Thiamine phosphate => Phosphate + Thiamin  (cytosol)
   Genes: CP102263_1_1892 or CP102263_1_3600 or CP102263_1_504 or CP102263_1_821

5. 4-Nitrophenyl phosphate phosphohydrolase, EC 3.1.3.2, 3.1.3.1
   H2O + 4-Nitrophenyl phosphate => Phosphate + PNP  (cytosol)
   Genes: CP102263_1_1892 or CP102263_1_3600 or CP102263_1_504 or CP102263_1_821

Genes: CP102263_1_1892, CP102263_1_504, CP102263_1_821, CP102263_1_3600

Subsystem: phosphate acquisition